Fluorobenzoate degradation - Bradyrhizobium sp. NDS-1
KEGG pathway bran00364
Organism: Bradyrhizobium sp. NDS-1 (Prokaryotes > Bacteria > Alphaproteobacteria > Bradyrhizobium)
Projected from a reference pathway through KEGG orthologs, so not all of it need apply to this organism.
Only part of this genome's gene assignments is listed here.
Class: Metabolism > Xenobiotics biodegradation and metabolism

[Reactions]
- 2-Bromomaleylacetate => 2-Maleylacetate. 2-Bromomaleylacetate + NADH + H+ <=> 2-Maleylacetate + NAD+ + Bromide (R07781, EC 1.3.1.32). Catalysed by maleylacetate reductase: RX330_24230, RX330_24850.
- Bromoxynil => 3,5-Dibromo-4-hydroxybenzamide. Bromoxynil + H2O <=> 3,5-Dibromo-4-hydroxybenzamide (R07780, EC 4.2.1.84). Catalysed by nitrile hydratase subunit alpha: nthA (RX330_20070); nitrile hydratase subunit beta: nthB (RX330_20065).
